One subsystem of 2702.442 (emmamglass/bacterialvaginosis_interactions), a genome-scale metabolic model of Gardnerella vaginalis: 20 reactions and 2 genes.
The model file names no subsystems; reactions are grouped by the subsystem or pathway that their identifiers have in BiGG, VMH, KEGG or MetaCyc, so a group may be only a fragment of its pathway.
The model names genes by KEGG entries, such as abs:AZOBR_p1130155. These are probably homologs, not this organism's own genes.

reaction | equation | compartment | EC | gene rule | PMID
glutathione-S-transferase | 2,3-Epoxyaflatoxin B1 + GSH ⇌ Aflatoxin B1exo-8,9-epoxide-GSH | cytosol | 2.5.1.18 | abs:AZOBR_p1130155 | -
1,1-Dichloroethylene-Epoxide:Glutathione S-(Chloroepoxyethyl)Transferase [2-(S-Glutathionyl)Acetyl-Chloride-Forming] | 2,2-Dichlorooxirane + GSH ⇌ 2-(S-Glutathionyl)acetyl chloride + Cl- + H+ | cytosol | 2.5.1.18 | abs:AZOBR_p1130155 | -
Trichloroethene:Glutathione S-(1,2-Dichlorovinyl)Transferase | TCE + GSH ⇌ DCVG + H+ + Cl- | cytosol | 2.5.1.18 | abs:AZOBR_p1130155 | -
2-(S-Glutathionyl)Acetyl-Chloride:Glutathione 2-(S-Glutathionyl)Acetyltransferase | GSH + 2-(S-Glutathionyl)acetyl chloride ⇌ 2-(S-Glutathionyl)acetyl glutathione + H+ + Cl- | cytosol | 2.5.1.18 | abs:AZOBR_p1130155 | -
Chloroacetyl-Chloride:Glutathione S-Chloroacetyltransferase | Chloroacetyl chloride + GSH ⇌ S-(2-Chloroacetyl)glutathione + H+ + Cl- | cytosol | 2.5.1.18 | abs:AZOBR_p1130155 | -
1-Nitro-5-Hydroxy-6-Glutathionyl-5,6-Dihydronaphthalene Glutathione-Lyase (Epoxide-Forming) | 1-Nitronaphthalene-5,6-oxide + GSH ⇌ 1-Nitro-5-hydroxy-6-glutathionyl-5,6-dihydronaphthalene | cytosol | 2.5.1.18 | abs:AZOBR_p1130155 | -
1-Nitro-7-Hydroxy-8-Glutathionyl-7,8-Dihydronaphthalene Glutathione-Lyase (Epoxide-Forming) | 1-Nitronaphthalene-7,8-oxide + GSH ⇌ 1-Nitro-7-hydroxy-8-glutathionyl-7,8-dihydronaphthalene | cytosol | 2.5.1.18 | abs:AZOBR_p1130155 | -
2,3-Dihydro-2-S-Glutathionyl-3-Hydroxy Bromobenzene Glutathione-Lyase (Epoxide-Forming) | Bromobenzene-2,3-oxide + GSH ⇌ 2,3-Dihydro-2-S-glutathionyl-3-hydroxy bromobenzene | cytosol | 2.5.1.18 | abs:AZOBR_p1130155 | -
7,8-dihydro-7-hydroxy-8-S-glutathionyl-benzo[a]pyrene hydrolase | Benzo[a]pyrene-cis-7,8-dihydrodiol + GSH ⇌ 7,8-Dihydro-7-hydroxy-8-S-glutathionyl-benzo[a]pyrene + H2O | cytosol | 2.5.1.18 | abs:AZOBR_p1130155 | -
(1S)-Hydroxy-(2S)-Glutathionyl-1,2-Dihydronaphthalene Glutathione-Lyase (Epoxide-Forming) | (1S,2R)-Naphthalene epoxide + GSH ⇌ (1S)-Hydroxy-(2S)-glutathionyl-1,2-dihydronaphthalene | cytosol | 2.5.1.18 | abs:AZOBR_p1130155 | -
S-(2,2-Dichloro-1-Hydroxy)Ethyl-Glutathione 2,2-Dichloroacetaldehyde-Lyase (Glutathione-Forming) | 2,2-Dichloroacetaldehyde + GSH ⇌ S-(2,2-Dichloro-1-hydroxy)ethyl glutathione | cytosol | 2.5.1.18 | abs:AZOBR_p1130155 | -
4,5-Dihydro-4-Hydroxy-5-S-Glutathionyl-Benzo[A]Pyrene Glutathione-Lyase (Epoxide-Forming) | Benzo[a]pyrene-4,5-oxide + GSH ⇌ 4,5-Dihydro-4-hydroxy-5-S-glutathionyl-benzo[a]pyrene | cytosol | 2.5.1.18 | abs:AZOBR_p1130155 | -
2-Bromoacetaldehyde:Glutathione S-(Formylmethyl)Transferase | 2-Bromoacetaldehyde + GSH ⇌ HBr + S-(Formylmethyl)glutathione + H+ | cytosol | 2.5.1.18 | abs:AZOBR_p1130155 | -
1,2-Dibromoethane:Glutathione Ethylenetransferase | 1,2-Dibromoethane + GSH ⇌ Glutathione episulfonium ion + H+ + 2 HBr | cytosol | 2.5.1.18 | abs:AZOBR_p1130155 | -
(1R)-Glutathionyl-(2R)-Hydroxy-1,2-Dihydronaphthalene Glutathione-Lyase (Epoxide-Forming) | GSH + (1S,2R)-Naphthalene epoxide ⇌ (1R)-Glutathionyl-(2R)-hydroxy-1,2-dihydronaphthalene | cytosol | 2.5.1.18 | abs:AZOBR_p1130155 | -
3,4-Dihydro-3-Hydroxy-4-S-Glutathionyl Bromobenzene Glutathione-Lyase (Epoxide-Forming) | Bromobenzene-3,4-oxide + GSH ⇌ 3,4-Dihydro-3-hydroxy-4-S-glutathionyl bromobenzene | cytosol | 2.5.1.18 | abs:AZOBR_p1130155 | -
1-Nitro-5-Glutathionyl-6-Hydroxy-5,6-Dihydronaphthalene Glutathione-Lyase (Epoxide-Forming) | GSH + 1-Nitronaphthalene-5,6-oxide ⇌ 1-Nitro-5-glutathionyl-6-hydroxy-5,6-dihydronaphthalene | cytosol | 2.5.1.18 | abs:AZOBR_p1130155 | -
(1R)-Hydroxy-(2R)-Glutathionyl-1,2-Dihydronaphthalene Glutathione-Lyase (Epoxide-Forming) | (1R,2S)-Naphthalene epoxide + GSH ⇌ (1R)-Hydroxy-(2R)-glutathionyl-1,2-dihydronaphthalene | cytosol | 2.5.1.18 | abs:AZOBR_p1130155 | -
1-Nitro-7-Glutathionyl-8-Hydroxy-7,8-Dihydronaphthalene Glutathione-Lyase (Epoxide-Forming) | GSH + 1-Nitronaphthalene-7,8-oxide ⇌ 1-Nitro-7-glutathionyl-8-hydroxy-7,8-dihydronaphthalene | cytosol | 2.5.1.18 | abs:AZOBR_p1130155 | -
Trichloroethanol:NAD+ oxidoreductase | Chloral hydrate + NADH + H+ ⇌ Trichloroethanol + H2O + NAD | cytosol | 1.1.1.1 | gvg:HMPREF0421_20841 | -

Genes: abs:AZOBR_p1130155, gvg:HMPREF0421_20841

Subsystem: Metabolism of xenobiotics by cytochrome P450